heterolactic fermentation in Ruminococcus sp.
Subsystem of Generated by homology with MetaCyc database (JunGeng/Microbiota-D3), a genome-scale metabolic model of Ruminococcus sp.. It holds 11 reactions and 13 genes.

- (S)-lactate + NAD+ <=> NADH + H+ + pyruvate in the system. L-lactate dehydrogenase (EC 1.1.1.27), encoded by YP_007784035.1. Rhea 23447; KEGG R00703.
- NADH + H+ + pyruvate => (R)-lactate + NAD+ in the system. D-lactate dehydrogenase (EC 1.1.1.28), encoded by YP_007783003.1. Rhea 16371; KEGG R00704.
- ATP + D-Glucose => ADP + D-glucose-6-phosphate + H+ in the system. glucokinase;alpha-D-glucopyranose 6-kinase;ATP:D-glucose 6-phosphotransferase;hexokinase (EC 2.7.1.1, 2.7.1.2), encoded by YP_007783723.1. Rhea 17825; KEGG R01786, R00299.
- D-glucose-6-phosphate <=> beta-D-fructofuranose 6-phosphate in the system. phosphohexose isomerase;phosphoglucose isomerase;glucose-6-phosphate isomerase;Glucose-6-phosphate isomerase;glucose 6-phosphate isomerase (EC 5.3.1.9), encoded by YP_007782971.1. Rhea 11819; KEGG R00771.
- D-glyceraldehyde 3-phosphate + NAD+ + phosphate <=> 3-phospho-D-glyceroyl-phosphate + NADH + H+ in the system. glyceraldehyde-3-phosphate dehydrogenase;NAD-dependent glyceraldehyde-3-phosphate dehydrogenase;NAD+-dependent glyceraldehyde-3-phosphate dehydrogenase;glyceraldehyde 3-phosphate dehydrogenase (EC 1.2.1.12), encoded by YP_007784837.1. Rhea 10303; KEGG R01061.
- ATP + 3-phospho-D-glycerate <=> ADP + 3-phospho-D-glyceroyl-phosphate in the system. phosphoglycerate kinase;3-phosphoglycerate kinase (EC 2.7.2.3), encoded by YP_007784838.1. Rhea 14804; KEGG R01512.
- ATP + beta-D-fructofuranose => ADP + beta-D-fructofuranose 6-phosphate + H+ in the system. fructokinase;ATP:D-fructose 6-phosphotransferase;manno(fructo)kinase (EC 2.7.1.4), encoded by YP_007783980.1 or YP_007784983.1. Rhea 16126; KEGG R00760.
- 2-phospho-D-glycerate <=> phosphoenolpyruvate + H2O in the system. enolase;phosphoglycerate enolase;phosphopyruvate hydratase (EC 4.2.1.11), encoded by YP_007782162.1 or YP_007784616.1. Rhea 10167; KEGG R00658.
- ADP + phosphoenolpyruvate + H+ => ATP + pyruvate in the system. pyruvate kinase (EC 2.7.1.40), encoded by YP_007783050.1. Rhea 18157; KEGG R00200.
- D-ribulose 5-phosphate <=> D-xylulose 5-phosphate in the system. ribulose-phosphate 3-epimerase;ribulose phosphate 3-epimerase;pentose-5-phosphate 3-epimerase (EC 5.1.3.1), encoded by YP_007783911.1. Rhea 13680; KEGG R01529.
- acetyl-CoA + phosphate <=> acetyl phosphate + CoA in the system. phosphate acetyltransferase;phosphotransacetylase (EC 2.3.1.8), encoded by YP_007783036.1. Rhea 19524; KEGG R00230.

Genes: YP_007784035.1, YP_007783723.1, YP_007784837.1, YP_007783980.1, YP_007784983.1, YP_007783003.1, YP_007782162.1, YP_007784616.1, YP_007783911.1, YP_007784838.1, YP_007783036.1, YP_007782971.1, YP_007783050.1